Path2Models BMID000000140402: Biosynthesis of vancomycin group antibiotics
Organism: Clostridium sticklandii (strain ATCC 12662 / DSM 519 / JCM 1433 / NCIB 10654)
1 reaction and 2 genes.
The model assigns no subsystems; reactions are grouped by the KEGG pathway of their KEGG reaction, so a group may be only a fragment of its pathway. Arrows are two-way because the pipeline did not curate directions.

reaction | equation | compartment | EC | gene rule | PMID
dTDPglucose 4,6-hydro-lyase | H2O + dTDP-4-dehydro-6-deoxy-alpha-D-glucose <=> dTDP-alpha-D-glucose | intracellular | 4.2.1.46 | CLOST_0435 or MetaCyc_GJE9_448_MONOMER | -